One subsystem of C_beijerinckii_13821 (DriesClose/Validation-PaRMMoSaHN), a genome-scale metabolic model of an organism or community that the file does not name: 13 reactions and 5 genes.

reaction | equation | compartment | EC | gene rule | PMID
Adenosine aminohydrolase | H2O + H+ + Adenosine => NH3 + Inosine | cytosol | 3.5.4.4 | EGBHEG_19285 | -
inosine:phosphate alpha-D-ribosyltransferase | Phosphate + Inosine <=> Ribose 1-phosphate + HYXN | cytosol | 2.4.2.1 | EGBHEG_00205 or EGBHEG_10585 or EGBHEG_10700 or EGBHEG_16100 | -
Deoxyinosine:orthophosphate ribosyltransferase | Phosphate + Deoxyinosine <=> HYXN + deoxyribose-1-phosphate | cytosol | 2.4.2.1 | EGBHEG_00205 or EGBHEG_10585 or EGBHEG_10700 or EGBHEG_16100 | -
Deoxyguanosine:orthophosphate ribosyltransferase | Phosphate + Deoxyguanosine <=> Guanine + deoxyribose-1-phosphate | cytosol | 2.4.2.1 | EGBHEG_00205 or EGBHEG_10585 or EGBHEG_10700 or EGBHEG_16100 | -
guanosine:phosphate alpha-D-ribosyltransferase | Phosphate + Guanosine <=> Ribose 1-phosphate + Guanine | cytosol | 2.4.2.1 | EGBHEG_00205 or EGBHEG_10585 or EGBHEG_10700 or EGBHEG_16100 | -
Adenosine:phosphate alpha-D-ribosyltransferase | Phosphate + Adenosine <=> Adenine + Ribose 1-phosphate | cytosol | 2.4.2.1 | EGBHEG_00205 or EGBHEG_10585 or EGBHEG_10700 or EGBHEG_16100 | -
Deoxyadenosine:orthophosphate ribosyltransferase | Phosphate + Deoxyadenosine <=> Adenine + deoxyribose-1-phosphate | cytosol | 2.4.2.1 | EGBHEG_00205 or EGBHEG_10585 or EGBHEG_10700 or EGBHEG_16100 | -
deoxyuridine:orthophosphate 2-deoxy-D-ribosyltransferase | Phosphate + Deoxyuridine <=> Uracil + deoxyribose-1-phosphate | cytosol | 2.4.2.1 | EGBHEG_00205 or EGBHEG_10585 or EGBHEG_10700 or EGBHEG_16100 | -
purine-nucleoside:phosphate ribosyltransferase | Phosphate + Nebularine <=> Ribose 1-phosphate + Purine | cytosol | 2.4.2.1 | EGBHEG_00205 or EGBHEG_10585 or EGBHEG_10700 or EGBHEG_16100 | -
N-Ribosylnicotinamide:orthophosphate ribosyltransferase | Phosphate + N-Ribosylnicotinamide => H+ + Nicotinamide + Ribose 1-phosphate | cytosol | 2.4.2.1 | EGBHEG_00205 or EGBHEG_10585 or EGBHEG_10700 or EGBHEG_16100 | -
Nicotinate D-ribonucleoside:orthophosphate ribosyltransferase | Phosphate + Nicotinate D-ribonucleoside => H+ + Ribose 1-phosphate + Niacin | cytosol | 2.4.2.1 | EGBHEG_00205 or EGBHEG_10585 or EGBHEG_10700 or EGBHEG_16100 | -
Xanthosine:orthophosphate ribosyltransferase | Phosphate + Xanthosine => Ribose 1-phosphate + XAN | cytosol | 2.4.2.1 | EGBHEG_00205 or EGBHEG_10585 or EGBHEG_10700 or EGBHEG_16100 | -
Deoxyadenosine aminohydrolase | H2O + H+ + Deoxyadenosine => NH3 + Deoxyinosine | cytosol | 3.5.4.4 | EGBHEG_19285 | -

Genes: EGBHEG_19285, EGBHEG_00205, EGBHEG_10585, EGBHEG_10700, EGBHEG_16100

Subsystem: adenine and adenosine salvage V